A KEGG organism pathway
Organism: Myotis davidii (David's myotis) (Eukaryotes > Animals > Mammals > Chiroptera) (part 11 of 14)
Derived from the reference map by orthology, which does not show that the pathway is active here.

Further reactions:
  3-Methoxy-4-hydroxyphenylacetaldehyde <=> Homovanillate. 3-Methoxy-4-hydroxyphenylacetaldehyde + NADP+ + H2O <=> Homovanillate + NADPH + H+ (R04889, EC 1.2.1.5). Catalysed by aldehyde dehydrogenase (NAD(P)+): ALDH3B1, ALDH3B2, ALDH3A1.
  gamma-L-Glutamyl-L-cysteine <=> 5-Oxoproline + L-Cysteine (R02743, EC 4.3.2.9). Catalysed by gamma-glutamylcyclotransferase: GGCT (102766806).
  5-Oxoproline <=> L-Glutamate. ATP + 5-Oxoproline + 2 H2O <=> ADP + Orthophosphate + L-Glutamate (R00251, EC 3.5.2.9). Catalysed by 5-oxoprolinase (ATP-hydrolysing): OPLAH (102771966).
  Propanoate <=> Propanoyl-CoA. ATP + Propanoate + CoA <=> AMP + Diphosphate + Propanoyl-CoA (R00925, EC 6.2.1.1, 6.2.1.17). Catalysed by acetyl-CoA synthetase: ACSS1, ACSS2; propionyl-CoA synthetase: ACSS3 (102767259).
  D-Tagatose 6-phosphate <=> D-Tagatose 1,6-bisphosphate. D-Tagatose 6-phosphate + ATP <=> D-Tagatose 1,6-bisphosphate + ADP (R03236, EC 2.7.1.11). Catalysed by 6-phosphofructokinase 1: PFKP, PFKL, PFKM.
  D-Tagatose 6-phosphate <=> D-Tagatose 1,6-bisphosphate. CTP + D-Tagatose 6-phosphate <=> CDP + D-Tagatose 1,6-bisphosphate (R03237, EC 2.7.1.11). Catalysed by 6-phosphofructokinase 1: PFKP, PFKL, PFKM.
  D-Tagatose 6-phosphate <=> D-Tagatose 1,6-bisphosphate. UTP + D-Tagatose 6-phosphate <=> UDP + D-Tagatose 1,6-bisphosphate (R03238, EC 2.7.1.11). Catalysed by 6-phosphofructokinase 1: PFKP, PFKL, PFKM.
  D-Tagatose 6-phosphate <=> D-Tagatose 1,6-bisphosphate. ITP + D-Tagatose 6-phosphate <=> IDP + D-Tagatose 1,6-bisphosphate (R03239, EC 2.7.1.11). Catalysed by 6-phosphofructokinase 1: PFKP, PFKL, PFKM.
  D-myo-Inositol 1,4,5-trisphosphate <=> 1D-myo-Inositol 1,4-bisphosphate. D-myo-Inositol 1,4,5-trisphosphate + H2O <=> 1D-myo-Inositol 1,4-bisphosphate + Orthophosphate (R03394, EC 3.1.3.56). Catalysed by inositol polyphosphate 5-phosphatase INPP5A: INPP5A; inositol polyphosphate 5-phosphatase INPP5J/K: INPP5K, INPP5J.
  1D-myo-Inositol 1,4-bisphosphate <=> myo-Inositol 4-phosphate. 1D-myo-Inositol 1,4-bisphosphate + H2O <=> myo-Inositol 4-phosphate + Orthophosphate (R03393, EC 3.1.3.57). Catalysed by inositol polyphosphate 1-phosphatase: INPP1.
  myo-Inositol 4-phosphate <=> myo-Inositol. myo-Inositol 4-phosphate + H2O <=> myo-Inositol + Orthophosphate (R01186, EC 3.1.3.25). Catalysed by myo-inositol-1(or 4)-monophosphatase: IMPA1, IMPA2.
  D-myo-Inositol 1,4,5-trisphosphate <=> 1D-myo-Inositol 1,3,4,5-tetrakisphosphate. 1D-myo-Inositol 1,3,4,5-tetrakisphosphate + H2O <=> D-myo-Inositol 1,4,5-trisphosphate + Orthophosphate (R03434, EC 3.1.3.62). Catalysed by multiple inositol-polyphosphate phosphatase / 2,3-bisphosphoglycerate 3-phosphatase: MINPP1.
  1D-myo-Inositol 1,3,4,5-tetrakisphosphate <=> 1D-myo-Inositol 1,3,4-trisphosphate. ATP + 1D-myo-Inositol 1,3,4-trisphosphate <=> ADP + 1D-myo-Inositol 1,3,4,5-tetrakisphosphate (R03428, EC 2.7.1.159). Catalysed by inositol-1,3,4-trisphosphate 5/6-kinase / inositol-tetrakisphosphate 1-kinase: ITPK1.
  D-myo-Inositol 1,4,5-trisphosphate <=> 1D-myo-Inositol 1,4,5,6-tetrakisphosphate. ATP + D-myo-Inositol 1,4,5-trisphosphate <=> ADP + 1D-myo-Inositol 1,4,5,6-tetrakisphosphate (R05800, EC 2.7.1.151). Catalysed by inositol-polyphosphate multikinase: 102753565, IPMK.
  1D-myo-Inositol 1,4,5,6-tetrakisphosphate <=> 1D-myo-Inositol 1,3,4,5,6-pentakisphosphate. ATP + 1D-myo-Inositol 1,4,5,6-tetrakisphosphate <=> ADP + 1D-myo-Inositol 1,3,4,5,6-pentakisphosphate (R05801, EC 2.7.1.151). Catalysed by inositol-polyphosphate multikinase: 102753565, IPMK.
  Putrescine <=> 4-Aminobutyraldehyde. Putrescine + Oxygen + H2O <=> 4-Aminobutyraldehyde + Ammonia + Hydrogen peroxide (R01151, EC 1.4.3.22). Catalysed by diamine oxidase: 102751704, 102773146.
  4-Aminobutyraldehyde <=> 4-Aminobutanoate. 4-Aminobutyraldehyde + NADP+ + H2O <=> 4-Aminobutanoate + NADPH + H+ (R01986, EC 1.2.1.3). Catalysed by aldehyde dehydrogenase (NAD+): ALDH2, ALDH16A1, ALDH3A2, ALDH1B1; aldehyde dehydrogenase family 9 member A1: ALDH9A1; aldehyde dehydrogenase family 7 member A1: ALDH7A1.
  4-Aminobutyraldehyde <=> 4-Aminobutanoate. 4-Aminobutyraldehyde + NAD+ + H2O <=> 4-Aminobutanoate + NADH + H+ (R02549, EC 1.2.1.3). Catalysed by aldehyde dehydrogenase (NAD+): ALDH2, ALDH16A1, ALDH3A2, ALDH1B1; aldehyde dehydrogenase family 9 member A1: ALDH9A1; aldehyde dehydrogenase family 7 member A1: ALDH7A1.
  N-Methylputrescine <=> 1-Methylpyrrolinium. N-Methylputrescine + Oxygen + H+ <=> 1-Methylpyrrolinium + Hydrogen peroxide + Ammonia (R04027, EC 1.4.3.21). Catalysed by primary-amine oxidase: 102758218, 102758498, AOC2.
  Putrescine <=> N-Acetylputrescine. Acetyl-CoA + Putrescine <=> CoA + N-Acetylputrescine (R01154, EC 2.3.1.57). Catalysed by diamine N-acetyltransferase: SAT2 (102758257), SAT1 (102763504), 102770991.
  Spermidine <=> Spermine. S-Adenosylmethioninamine + Spermidine <=> 5'-Methylthioadenosine + Spermine (R02869, EC 2.5.1.22). Catalysed by spermine synthase: SMS (102760281).
  5-Hydroxy-L-tryptophan <=> 5-Hydroxy-N-formylkynurenine. 5-Hydroxy-L-tryptophan + Oxygen <=> 5-Hydroxy-N-formylkynurenine (R02702, EC 1.13.11.52). Catalysed by indoleamine 2,3-dioxygenase: IDO2, IDO1.
  5-Hydroxy-N-formylkynurenine <=> 5-Hydroxykynurenine. 5-Hydroxy-N-formylkynurenine + H2O <=> 5-Hydroxykynurenine + Formate (R04911, EC 3.5.1.9). Catalysed by arylformamidase: AFMID.
  L-Noradrenaline <=> 3,4-Dihydroxymandelaldehyde. L-Noradrenaline + H2O + Oxygen <=> 3,4-Dihydroxymandelaldehyde + Ammonia + Hydrogen peroxide (R02532, EC 1.4.3.4). Catalysed by monoamine oxidase: MAOB, MAOA.
  3,4-Dihydroxymandelaldehyde <=> L-Adrenaline. L-Adrenaline + H2O + Oxygen <=> 3,4-Dihydroxymandelaldehyde + Methylamine + Hydrogen peroxide (R02919, EC 1.4.3.4). Catalysed by monoamine oxidase: MAOB, MAOA.
  L-Adrenaline <=> L-Metanephrine. S-Adenosyl-L-methionine + L-Adrenaline <=> S-Adenosyl-L-homocysteine + L-Metanephrine (R02920, EC 2.1.1.6). Catalysed by catechol O-methyltransferase: COMT, 107181375.
  L-Metanephrine <=> 3-Methoxy-4-hydroxyphenylglycolaldehyde. L-Metanephrine + H2O + Oxygen <=> 3-Methoxy-4-hydroxyphenylglycolaldehyde + Hydrogen peroxide + Methylamine (R04894, EC 1.4.3.4). Catalysed by monoamine oxidase: MAOB, MAOA.
  3-Methoxy-4-hydroxyphenylglycolaldehyde <=> 3-Methoxy-4-hydroxymandelate. 3-Methoxy-4-hydroxyphenylglycolaldehyde + NAD+ + H2O <=> 3-Methoxy-4-hydroxymandelate + NADH + H+ (R04891, EC 1.2.1.5). Catalysed by aldehyde dehydrogenase (NAD(P)+): ALDH3B1, ALDH3B2, ALDH3A1.
  3-Methoxy-4-hydroxyphenylglycolaldehyde <=> 3-Methoxy-4-hydroxymandelate. 3-Methoxy-4-hydroxyphenylglycolaldehyde + NADP+ + H2O <=> 3-Methoxy-4-hydroxymandelate + NADPH + H+ (R04892, EC 1.2.1.5). Catalysed by aldehyde dehydrogenase (NAD(P)+): ALDH3B1, ALDH3B2, ALDH3A1.
  3,4-Dihydroxymandelaldehyde <=> 3,4-Dihydroxyphenylethyleneglycol. 3,4-Dihydroxyphenylethyleneglycol + NAD+ <=> 3,4-Dihydroxymandelaldehyde + NADH + H+ (R04880, EC 1.1.1.1). Catalysed by S-(hydroxymethyl)glutathione dehydrogenase / alcohol dehydrogenase: ADH5; alcohol dehydrogenase 1/7: ADH7, 102757746; alcohol dehydrogenase 6: ADH6; alcohol dehydrogenase 4: ADH4, 102758302.
  3,4-Dihydroxyphenylethyleneglycol <=> 3-Methoxy-4-hydroxyphenylethyleneglycol. S-Adenosyl-L-methionine + 3,4-Dihydroxyphenylethyleneglycol <=> S-Adenosyl-L-homocysteine + 3-Methoxy-4-hydroxyphenylethyleneglycol (R04881, EC 2.1.1.6). Catalysed by catechol O-methyltransferase: COMT, 107181375.
  3,4-Dihydroxymandelaldehyde <=> 3,4-Dihydroxymandelate. 3,4-Dihydroxymandelaldehyde + NAD+ + H2O <=> 3,4-Dihydroxymandelate + NADH + H+ (R04882, EC 1.2.1.5). Catalysed by aldehyde dehydrogenase (NAD(P)+): ALDH3B1, ALDH3B2, ALDH3A1.
  3,4-Dihydroxymandelate <=> 3-Methoxy-4-hydroxymandelate. S-Adenosyl-L-methionine + 3,4-Dihydroxymandelate <=> S-Adenosyl-L-homocysteine + 3-Methoxy-4-hydroxymandelate (R04887, EC 2.1.1.6). Catalysed by catechol O-methyltransferase: COMT, 107181375.
  3,4-Dihydroxymandelaldehyde <=> 3,4-Dihydroxymandelate. 3,4-Dihydroxymandelaldehyde + NADP+ + H2O <=> 3,4-Dihydroxymandelate + NADPH + H+ (R04883, EC 1.2.1.5). Catalysed by aldehyde dehydrogenase (NAD(P)+): ALDH3B1, ALDH3B2, ALDH3A1.
  L-Noradrenaline <=> L-Normetanephrine. S-Adenosyl-L-methionine + L-Noradrenaline <=> S-Adenosyl-L-homocysteine + L-Normetanephrine (R02534, EC 2.1.1.6). Catalysed by catechol O-methyltransferase: COMT, 107181375.
  L-Normetanephrine <=> 3-Methoxy-4-hydroxyphenylglycolaldehyde. L-Normetanephrine + H2O + Oxygen <=> 3-Methoxy-4-hydroxyphenylglycolaldehyde + Ammonia + Hydrogen peroxide (R04893, EC 1.4.3.4). Catalysed by monoamine oxidase: MAOB, MAOA.
  L-Glutamate 5-semialdehyde <=> L-Glutamate. L-Glutamate 5-semialdehyde + NAD+ + H2O <=> L-Glutamate + NADH + H+ (R00245, EC 1.2.1.88). Catalysed by 1-pyrroline-5-carboxylate dehydrogenase: ALDH4A1.
  3'-Phosphoadenylyl sulfate <=> Adenylyl sulfate. 3'-Phosphoadenylyl sulfate + H2O <=> Adenylyl sulfate + Orthophosphate (R00508, EC 3.1.3.7). Catalysed by 3'(2'), 5'-bisphosphate nucleotidase: BPNT1 (102754062); Golgi-resident PAP phosphatase: BPNT2 (102752696).
  D-Galactose <=> Galactitol. D-Galactose + NADH + H+ <=> Galactitol + NAD+ (R01093, EC 1.1.1.21). Catalysed by aldehyde reductase: AKR1B1, AKR1B10.
  D-Galactose <=> Galactitol. D-Galactose + NADPH + H+ <=> Galactitol + NADP+ (R01095, EC 1.1.1.21). Catalysed by aldehyde reductase: AKR1B1, AKR1B10.
  UDP-alpha-D-galactose <=> Lactose. UDP-alpha-D-galactose + D-Glucose <=> UDP + Lactose (R00503, EC 2.4.1.22). Catalysed by alpha-lactalbumin: LALBA (102768578); beta-1,4-galactosyltransferase 1: B4GALT1; beta-1,4-galactosyltransferase 2: B4GALT2.
  Lactose <=> alpha-D-Glucose + D-Galactose. Lactose + H2O <=> alpha-D-Glucose + D-Galactose (R01678, EC 3.2.1.108, 3.2.1.23). Catalysed by lactase-phlorizin hydrolase: LCT (102761793); beta-galactosidase: GLB1.
  Raffinose <=> Sucrose. Raffinose + H2O <=> D-Galactose + Sucrose (R01103, EC 3.2.1.22). Catalysed by alpha-galactosidase: GLA (102757991).
  Melibiose <=> D-Glucose. Melibiose + H2O <=> D-Galactose + D-Glucose (R01101, EC 3.2.1.22). Catalysed by alpha-galactosidase: GLA.
  D-Gal alpha 1->6D-Gal alpha 1->6D-Glucose <=> D-Galactose. D-Gal alpha 1->6D-Gal alpha 1->6D-Glucose + H2O <=> D-Galactose + Melibiose (R05549, EC 3.2.1.22). Catalysed by alpha-galactosidase: GLA.
  Raffinose <=> Stachyose. Stachyose + H2O <=> Raffinose + D-Galactose (R03634, EC 3.2.1.22). Catalysed by alpha-galactosidase: GLA.
  1-Alkyl-2-acylglycerol <=> 1-Alkyl-2-acylglycerophosphoethanolamine. CDP-ethanolamine + 1-Alkyl-2-acylglycerol <=> CMP + 1-Alkyl-2-acylglycerophosphoethanolamine (R06364, EC 2.7.8.1). Catalysed by ethanolaminephosphotransferase: SELENOI; choline/ethanolamine phosphotransferase: CEPT1.
  sn-Glycerol 3-phosphate <=> Glycerone phosphate. sn-Glycerol 3-phosphate + NAD+ <=> Glycerone phosphate + NADH + H+ (R00842, EC 1.1.1.8). Catalysed by glycerol-3-phosphate dehydrogenase (NAD+): GPD1 (102754955), GPD1L (102768327).
  sn-Glycerol 3-phosphate <=> Glycerone phosphate. sn-Glycerol 3-phosphate + FAD <=> Glycerone phosphate + FADH2 (R00848, EC 1.1.5.3). Catalysed by glycerol-3-phosphate dehydrogenase: GPD2 (102770109).
  Acylglycerone phosphate <=> O-Alkylglycerone phosphate. Acylglycerone phosphate + Long-chain alcohol <=> O-Alkylglycerone phosphate + Long-chain acid anion (R04311, EC 2.5.1.26). Catalysed by alkyldihydroxyacetonephosphate synthase: AGPS (102756569).
  1-Alkyl-2-acetyl-sn-glycerol <=> 2-Acetyl-1-alkyl-sn-glycero-3-phosphocholine. CDP-choline + 1-Alkyl-2-acetyl-sn-glycerol <=> CMP + 2-Acetyl-1-alkyl-sn-glycero-3-phosphocholine (R04321, EC 2.7.8.2). Catalysed by diacylglycerol cholinephosphotransferase: CHPT1; choline/ethanolamine phosphotransferase: CEPT1.
  2-Acetyl-1-alkyl-sn-glycero-3-phosphocholine <=> 1-Organyl-2-lyso-sn-glycero-3-phosphocholine. Acetyl-CoA + 1-Organyl-2-lyso-sn-glycero-3-phosphocholine <=> CoA + 2-Acetyl-1-alkyl-sn-glycero-3-phosphocholine (R03437, EC 2.3.1.67). Catalysed by lysophosphatidylcholine acyltransferase / lyso-PAF acetyltransferase: LPCAT2 (102767459), LPCAT1 (102771533), 102774257; lysophospholipid acyltransferase: LPCAT4 (102766895).
  1-Organyl-2-lyso-sn-glycero-3-phosphocholine <=> 1-Radyl-2-acyl-sn-glycero-3-phosphocholine. Acyl-CoA + 1-Organyl-2-lyso-sn-glycero-3-phosphocholine <=> CoA + 1-Radyl-2-acyl-sn-glycero-3-phosphocholine (R03438, EC 2.3.1.23). Catalysed by lysophosphatidylcholine acyltransferase / lyso-PAF acetyltransferase: LPCAT2, LPCAT1, 102774257.
  1-Organyl-2-lyso-sn-glycero-3-phosphocholine <=> 1-Radyl-2-acyl-sn-glycero-3-phosphocholine. 1-Radyl-2-acyl-sn-glycero-3-phosphocholine + H2O <=> 1-Organyl-2-lyso-sn-glycero-3-phosphocholine + Carboxylate (R07387, EC 3.1.1.4). Catalysed by secretory phospholipase A2: 102751920, PLA2G3, PLA2G2A, PLA2G12A, PLA2G1B, PLA2G10, PLA2G2E, PLA2G2C, PLA2G2D, PLA2G5, PLA2G2F, PLA2G12B; phospholipase B1, membrane-associated: PLB1; cytosolic phospholipase A2: PLA2G4D, PLA2G4E, PLA2G4F, JMJD7, PLA2G4A; calcium-independent phospholipase A2: PLA2G6; HRAS-like suppressor 3: 102753616, 102755016, 102756786, 102756796, 102757081, 102762232.
  2-Acetyl-1-alkyl-sn-glycero-3-phosphocholine <=> 1-Organyl-2-lyso-sn-glycero-3-phosphocholine. 2-Acetyl-1-alkyl-sn-glycero-3-phosphocholine + H2O <=> 1-Organyl-2-lyso-sn-glycero-3-phosphocholine + Acetate (R04452, EC 3.1.1.47). Catalysed by platelet-activating factor acetylhydrolase: PAFAH2 (102761855), PLA2G7 (102767170); platelet-activating factor acetylhydrolase IB subunit alpha: PAFAH1B1 (102763813); platelet-activating factor acetylhydrolase IB subunit beta/gamma: PAFAH1B3 (102759862), PAFAH1B2 (102773148).
  1,2-Diacyl-sn-glycerol <=> Phosphatidate. ATP + 1,2-Diacyl-sn-glycerol <=> ADP + Phosphatidate (R02240, EC 2.7.1.107). Catalysed by diacylglycerol kinase (ATP): DGKI (102751492), DGKQ (102752015), DGKA (102756009), DGKK (102761633), DGKB (102767293), DGKE (102767846), DGKD (102770762), DGKG (102770806), DGKZ (102772231), DGKH (102774317).
  N-Acetyl-D-glucosamine 6-phosphate <=> D-Glucosamine 6-phosphate. N-Acetyl-D-glucosamine 6-phosphate + H2O <=> D-Glucosamine 6-phosphate + Acetate (R02059, EC 3.5.1.25). Catalysed by N-acetylglucosamine-6-phosphate deacetylase: AMDHD2 (102768053).
  cis-4-Hydroxy-D-proline <=> 1-Pyrroline-4-hydroxy-2-carboxylate. cis-4-Hydroxy-D-proline + Oxygen <=> 1-Pyrroline-4-hydroxy-2-carboxylate + Hydrogen peroxide (R04221, EC 1.4.3.3). Catalysed by D-amino-acid oxidase: DAO.
  3-(Methylthio)propanoate <=> 1,2-Dihydroxy-5-(methylthio)pent-1-en-3-one. 1,2-Dihydroxy-5-(methylthio)pent-1-en-3-one + Oxygen <=> 3-(Methylthio)propanoate + Formate + CO (R07363, EC 1.13.11.53). Catalysed by 1,2-dihydroxy-3-keto-5-methylthiopentene dioxygenase: ADI1.
  Ethylene oxide <=> Ethylene glycol. Ethylene oxide + H2O <=> Ethylene glycol (R05842, EC 3.3.2.10). Catalysed by soluble epoxide hydrolase / lipid-phosphate phosphatase: EPHX2 (102755564).
  Phytic acid <=> 1-Diphosinositol pentakisphosphate. ATP + Phytic acid <=> ADP + 1-Diphosinositol pentakisphosphate (R05799, EC 2.7.4.24). Catalysed by inositol-hexakisphosphate/diphosphoinositol-pentakisphosphate 1-kinase: PPIP5K1 (102758169), PPIP5K2 (102771195).
  1-Diphosinositol pentakisphosphate <=> 1D-myo-Inositol 1,5-bis(diphosphate) 2,3,4,6-tetrakisphosphate. ATP + 1-Diphosinositol pentakisphosphate <=> ADP + 1D-myo-Inositol 1,5-bis(diphosphate) 2,3,4,6-tetrakisphosphate (R10548, EC 2.7.4.21). Catalysed by inositol-hexakisphosphate 5-kinase: IP6K1 (102752488), IP6K3 (102764097), IP6K2 (102772704).
  Phytic acid <=> 5-PP-InsP5. ATP + Phytic acid <=> ADP + 5-PP-InsP5 (R09087, EC 2.7.4.21). Catalysed by inositol-hexakisphosphate 5-kinase: IP6K1, IP6K3, IP6K2.
  5-PP-InsP5 <=> 1D-myo-Inositol 1,5-bis(diphosphate) 2,3,4,6-tetrakisphosphate. ATP + 5-PP-InsP5 <=> ADP + 1D-myo-Inositol 1,5-bis(diphosphate) 2,3,4,6-tetrakisphosphate (R08964, EC 2.7.4.24). Catalysed by inositol-hexakisphosphate/diphosphoinositol-pentakisphosphate 1-kinase: PPIP5K1, PPIP5K2.
  Calcidiol <=> Secalciferol. Calcidiol + 2 Reduced adrenal ferredoxin + 2 H+ + Oxygen <=> Secalciferol + 2 Oxidized adrenal ferredoxin + H2O (R09516, EC 1.14.15.16). Catalysed by vitamin D3 24-hydroxylase: 102772049.
  Calcitriol <=> Calcitetrol. Calcitriol + 2 Reduced adrenal ferredoxin + 2 H+ + Oxygen <=> Calcitetrol + 2 Oxidized adrenal ferredoxin + H2O (R09515, EC 1.14.15.16). Catalysed by vitamin D3 24-hydroxylase: 102772049.
  1-Acylglycerol <=> 1-Acyl-sn-glycerol 3-phosphate. ATP + 1-Acylglycerol <=> ADP + 1-Acyl-sn-glycerol 3-phosphate (R02757, EC 2.7.1.94). Catalysed by acylglycerol kinase: AGK (102772363).
  1-Acylglycerol <=> 1,2-Diacyl-sn-glycerol. Acyl-CoA + 1-Acylglycerol <=> CoA + 1,2-Diacyl-sn-glycerol (R03755, EC 2.3.1.22). Catalysed by 2-acylglycerol O-acyltransferase 3: MOGAT3; 2-acylglycerol O-acyltransferase 2: MOGAT2 (102753751); 2-acylglycerol O-acyltransferase 1: MOGAT1 (102772777).
  1-Acylglycerol <=> 1,2-Diacyl-sn-glycerol. 2,3-Dehydroacyl-CoA + 1-Acylglycerol <=> CoA + 1,2-Diacyl-sn-glycerol (R03756, EC 2.3.1.22). Catalysed by 2-acylglycerol O-acyltransferase 3: MOGAT3; 2-acylglycerol O-acyltransferase 2: MOGAT2; 2-acylglycerol O-acyltransferase 1: MOGAT1.
  Lactosylceramide <=> Globotriaosylceramide. H2O + Globotriaosylceramide <=> D-Galactose + Lactosylceramide (R05961, EC 3.2.1.22). Catalysed by alpha-galactosidase: GLA.
  Globotriaosylceramide <=> Globoside. H2O + Globoside <=> N-Acetyl-D-galactosamine + Globotriaosylceramide (R05963, EC 3.2.1.52). Catalysed by hexosaminidase: HEXB, HEXA.
  Globoside <=> Galactosylgloboside. UDP-D-galactose + Globoside <=> UDP + Galactosylgloboside (R05964, EC 2.4.1.-). Catalysed by beta-1,3-galactosyltransferase 5: B3GALT5.
  Galactosylgloboside <=> Monosialylgalactosylgloboside. CMP-N-acetylneuraminate + Galactosylgloboside <=> CMP + Monosialylgalactosylgloboside (R05967, EC 2.4.3.2). Catalysed by beta-galactoside alpha-2,3-sialyltransferase (sialyltransferase 4A): ST3GAL1; beta-galactoside alpha-2,3-sialyltransferase (sialyltransferase 4B): ST3GAL2.
  Monosialylgalactosylgloboside <=> V3(NeuAc)2-Gb5Cer. Monosialylgalactosylgloboside + CMP-N-acetylneuraminate <=> V3(NeuAc)2-Gb5Cer + CMP (R13175, EC 2.4.3.8). Catalysed by alpha-N-acetylneuraminate alpha-2,8-sialyltransferase (sialyltransferase 8A): 102769678.
  Globoside <=> IV4-alpha-Gal-Gb4Cer. UDP-D-galactose + Globoside <=> UDP + IV4-alpha-Gal-Gb4Cer (R11376, EC 2.4.1.228). Catalysed by lactosylceramide 4-alpha-galactosyltransferase: A4GALT.
  IV4-alpha-Gal-Gb4Cer <=> NORint. UDP-N-acetyl-D-galactosamine + IV4-alpha-Gal-Gb4Cer <=> UDP + NORint (R11379, EC 2.4.1.79). Catalysed by galactosylgalactosylglucosylceramide beta-D-acetylgalactosaminyltransferase: B3GALNT1.
  NORint <=> NOR2 antigen. UDP-D-galactose + NORint <=> UDP + NOR2 antigen (R11377, EC 2.4.1.228). Catalysed by lactosylceramide 4-alpha-galactosyltransferase: A4GALT.
  Lactosylceramide <=> iGb3-Cer. UDP-D-galactose + Lactosylceramide <=> UDP + iGb3-Cer (R11320, EC 2.4.1.87). Catalysed by alpha-1,3-galactosyltransferase 2: A3GALT2 (102753567).
  GM3 <=> GM2. UDP-N-acetyl-D-galactosamine + GM3 <=> UDP + GM2 (R05939, EC 2.4.1.92). Catalysed by (N-Acetylneuraminyl)-galactosylglucosylceramide N-acetylgalactosaminyltransferase: B4GALNT1 (102760120).
  GM2 <=> GM1. UDP-D-galactose + GM2 <=> UDP + GM1 (R05941, EC 2.4.1.62). Catalysed by ganglioside galactosyltransferase: B3GALT4 (102766372).
  GM1 <=> GD1a. CMP-N-acetylneuraminate + GM1 <=> CMP + GD1a (R05942, EC 2.4.3.2). Catalysed by beta-galactoside alpha-2,3-sialyltransferase (sialyltransferase 4A): ST3GAL1; beta-galactoside alpha-2,3-sialyltransferase (sialyltransferase 4B): ST3GAL2.
  GD1a <=> GT1a. CMP-N-acetylneuraminate + GD1a <=> CMP + GT1a (R05943, EC 2.4.3.-). Catalysed by alpha-N-acetyl-neuraminate alpha-2,8-sialyltransferase (sialyltransferase 8E): ST8SIA5.
  GM2 <=> GM1. GM1 + H2O <=> GM2 + D-Galactose (R06010, EC 3.2.1.23). Catalysed by beta-galactosidase: GLB1.
  GM3 <=> GM2. GM2 + H2O <=> GM3 + N-Acetyl-D-galactosamine (R06004, EC 3.2.1.52). Catalysed by hexosaminidase: HEXB, HEXA.
  GD3 <=> GD2. UDP-N-acetyl-D-galactosamine + GD3 <=> UDP + GD2 (R05946, EC 2.4.1.92). Catalysed by (N-Acetylneuraminyl)-galactosylglucosylceramide N-acetylgalactosaminyltransferase: B4GALNT1.
  GD2 <=> GD1b. UDP-D-galactose + GD2 <=> UDP + GD1b (R05948, EC 2.4.1.62). Catalysed by ganglioside galactosyltransferase: B3GALT4.
  GD1b <=> GT1b. CMP-N-acetylneuraminate + GD1b <=> CMP + GT1b (R05949, EC 2.4.3.2). Catalysed by beta-galactoside alpha-2,3-sialyltransferase (sialyltransferase 4A): ST3GAL1; beta-galactoside alpha-2,3-sialyltransferase (sialyltransferase 4B): ST3GAL2.
  GT1b <=> GQ1b. CMP-N-acetylneuraminate + GT1b <=> CMP + GQ1b (R05950, EC 2.4.99.-). Catalysed by alpha-N-acetyl-neuraminate alpha-2,8-sialyltransferase (sialyltransferase 8E): ST8SIA5.
  GT3 <=> GT2. UDP-N-acetyl-D-galactosamine + GT3 <=> UDP + GT2 (R05952, EC 2.4.1.92). Catalysed by (N-Acetylneuraminyl)-galactosylglucosylceramide N-acetylgalactosaminyltransferase: B4GALNT1.
  GT2 <=> GT1c. UDP-D-galactose + GT2 <=> UDP + GT1c (R05953, EC 2.4.1.62). Catalysed by ganglioside galactosyltransferase: B3GALT4.
  Choline phosphate <=> Choline. Choline phosphate + H2O <=> Choline + Orthophosphate (R06871, EC 3.1.3.75). Catalysed by phosphoethanolamine/phosphocholine phosphatase: PHOSPHO1 (102775093).
  Phosphatidylethanolamine <=> Phosphatidate. Phosphatidylethanolamine + H2O <=> Ethanolamine + Phosphatidate (R02051, EC 3.1.4.4). Catalysed by phospholipase D1/2: PLD1, PLD2; phospholipase D3/4: PLD3.
  Phosphatidylethanolamine <=> Phosphatidylserine. Phosphatidylethanolamine + L-Serine <=> Phosphatidylserine + Ethanolamine (R07376, EC 2.7.8.29). Catalysed by phosphatidylserine synthase 2: PTDSS2 (102762251).
  CDP-diacylglycerol <=> Phosphatidylglycerophosphate. CDP-diacylglycerol + sn-Glycerol 3-phosphate <=> CMP + Phosphatidylglycerophosphate (R01801, EC 2.7.8.5). Catalysed by CDP-diacylglycerol---glycerol-3-phosphate 3-phosphatidyltransferase: PGS1 (102766964).
  CDP-diacylglycerol + Phosphatidylglycerol <=> Cardiolipin. Phosphatidylglycerol + CDP-diacylglycerol <=> Cardiolipin + CMP (R02030, EC 2.7.8.41). Catalysed by cardiolipin synthase (CMP-forming): CRLS1 (102774752).
  D-Glucose 6-phosphate <=> D-Glucose. ATP + D-Glucose <=> ADP + D-Glucose 6-phosphate (R00299, EC 2.7.1.1, 2.7.1.2). Catalysed by hexokinase: HK3, HKDC1, HK1, HK2; glucokinase: GCK.
  D-Glucose 6-phosphate <=> D-Glucose. D-Glucose 6-phosphate + H2O <=> D-Glucose + Orthophosphate (R00303, EC 3.1.3.9). Catalysed by glucose-6-phosphatase: G6PC1, G6PC3, G6PC2.
  D-Glucose 6-phosphate <=> D-Fructose 6-phosphate (R00771, EC 5.3.1.9). Catalysed by glucose-6-phosphate isomerase: GPI.
  D-Glucose 6-phosphate <=> 1D-myo-Inositol 3-phosphate (R07324, EC 5.5.1.4). Catalysed by myo-inositol-1-phosphate synthase: ISYNA1 (102774369).
  D-Ornithine <=> 5-Amino-2-oxopentanoic acid. D-Ornithine + H2O + Oxygen <=> 5-Amino-2-oxopentanoic acid + Ammonia + Hydrogen peroxide (R02457, EC 1.4.3.3). Catalysed by D-amino-acid oxidase: DAO.
  Lactosylceramide <=> Glucosylceramide. Lactosylceramide + H2O <=> Glucosylceramide + D-Galactose (R03355, EC 3.2.1.23). Catalysed by beta-galactosidase: GLB1.
  Lactosylceramide <=> GA2. UDP-N-acetyl-D-galactosamine + Lactosylceramide <=> UDP + GA2 (R05938, EC 2.4.1.92). Catalysed by (N-Acetylneuraminyl)-galactosylglucosylceramide N-acetylgalactosaminyltransferase: B4GALNT1.
  GA2 <=> Asialo-GM1. UDP-D-galactose + GA2 <=> UDP + Asialo-GM1 (R05956, EC 2.4.1.62). Catalysed by ganglioside galactosyltransferase: B3GALT4.
  Asialo-GM1 <=> GM1b. CMP-N-acetylneuraminate + Asialo-GM1 <=> CMP + GM1b (R05957, EC 2.4.3.2). Catalysed by beta-galactoside alpha-2,3-sialyltransferase (sialyltransferase 4A): ST3GAL1; beta-galactoside alpha-2,3-sialyltransferase (sialyltransferase 4B): ST3GAL2.
  GM1b <=> GD1c. CMP-N-acetylneuraminate + GM1b <=> CMP + GD1c (R05958). Catalysed by alpha-N-acetyl-neuraminate alpha-2,8-sialyltransferase (sialyltransferase 8E): ST8SIA5.
  Lactosylceramide <=> Lactosylceramide sulfate. 3'-Phosphoadenylyl sulfate + Lactosylceramide <=> Adenosine 3',5'-bisphosphate + Lactosylceramide sulfate (R12960, EC 2.8.2.11). Catalysed by galactosylceramide sulfotransferase: GAL3ST1.
  Lactosylceramide sulfate <=> Gangliotriaosylceramide-II3 sulfate. UDP-N-acetyl-D-galactosamine + Lactosylceramide sulfate <=> UDP + Gangliotriaosylceramide-II3 sulfate (R12962, EC 2.4.1.92). Catalysed by (N-Acetylneuraminyl)-galactosylglucosylceramide N-acetylgalactosaminyltransferase: B4GALNT1.
  Lactosylceramide sulfate <=> Gangliotriaosylceramide-II3 sulfate. Gangliotriaosylceramide-II3 sulfate + H2O <=> Lactosylceramide sulfate + N-Acetyl-D-galactosamine (R12963, EC 3.2.1.52). Catalysed by hexosaminidase: HEXB, HEXA.
  Lactosylceramide <=> Lactosylceramide sulfate. Lactosylceramide sulfate + H2O <=> Lactosylceramide + Sulfate (R12961, EC 3.1.6.8). Catalysed by arylsulfatase A: ARSA.
  Glutathione <=> Cys-Gly. Glutathione + H2O <=> Cys-Gly + L-Glutamate (R00494, EC 3.4.19.13). Catalysed by gamma-glutamyltranspeptidase / glutathione hydrolase: GGT6 (102752363), GGT7 (102765031); gamma-glutamyltranspeptidase / glutathione hydrolase / leukotriene-C4 hydrolase: 102760265, GGT5 (102760559).
  Cys-Gly <=> Glycine + L-Cysteine. Cys-Gly + H2O <=> L-Cysteine + Glycine (R00899, EC 3.4.11.1, 3.4.11.2). Catalysed by aminopeptidase N: ANPEP (102755558); cytosol aminopeptidase: LAP3 (102770633).
  Glutathione <=> (5-L-Glutamyl)-L-amino acid. Glutathione + L-Amino acid <=> Cys-Gly + (5-L-Glutamyl)-L-amino acid (R01262, EC 2.3.2.2). Catalysed by gamma-glutamyltranspeptidase / glutathione hydrolase: GGT6, GGT7; gamma-glutamyltranspeptidase / glutathione hydrolase / leukotriene-C4 hydrolase: 102760265, GGT5.
  (5-L-Glutamyl)-L-amino acid <=> 5-Oxoproline. (5-L-Glutamyl)-L-amino acid <=> 5-Oxoproline + L-Amino acid (R03749, EC 4.3.2.9). Catalysed by gamma-glutamylcyclotransferase: GGCT.
  Glutathione <=> R-S-Glutathione. RX + Glutathione <=> Halide + R-S-Glutathione (R03522, EC 2.5.1.18). Catalysed by glutathione S-transferase: 102751345, MGST2 (102753045), GSTA1 (102753133), GSTO2 (102754489), GSTO1 (102759831), 102760446, GSTA4 (102761111), 102761312, 102761414, MGST1 (102764869), MGST3 (102766215), GSTM3 (102766525), 102775060, 102775354; prostaglandin-H2 D-isomerase / glutathione transferase: HPGDS (102767586); glutathione S-transferase kappa 1: GSTK1 (102751529); glutathione S-transferase P: GSTP1 (102763245); glutathione transferase: LANCL1 (102757039).
  R-S-Glutathione <=> R-S-Cysteinylglycine. R-S-Glutathione + H2O <=> R-S-Cysteinylglycine + L-Glutamate (R03916, EC 2.3.2.2). Catalysed by gamma-glutamyltranspeptidase / glutathione hydrolase: GGT6, GGT7; gamma-glutamyltranspeptidase / glutathione hydrolase / leukotriene-C4 hydrolase: 102760265, GGT5.
  R-S-Cysteinylglycine <=> S-Substituted L-cysteine. R-S-Cysteinylglycine + H2O <=> S-Substituted L-cysteine + Glycine (R04951, EC 3.4.11.1, 3.4.11.2). Catalysed by aminopeptidase N: ANPEP; cytosol aminopeptidase: LAP3.
  S-Substituted L-cysteine <=> S-Substituted N-acetyl-L-cysteine. Acetyl-CoA + S-Substituted L-cysteine <=> CoA + S-Substituted N-acetyl-L-cysteine (R04950, EC 2.3.1.80). Catalysed by N-acetyltransferase 8: 102759258, 102760011, 102772700.
  Glutathione disulfide <=> Glutathione. 2 Glutathione + NADP+ <=> Glutathione disulfide + NADPH + H+ (R00115, EC 1.8.1.7). Catalysed by glutathione reductase (NADPH): GSR (102762640).
  Glutathione <=> 5-Oxoproline + Cys-Gly. Glutathione <=> Cys-Gly + 5-Oxoproline (R11861, EC 4.3.2.7). Catalysed by glutathione-specific gamma-glutamylcyclotransferase: 102751918, CHAC1 (102757403), CHAC2 (102775321).
  Glutathione disulfide <=> Glutathione. Hydrogen peroxide + 2 Glutathione <=> Glutathione disulfide + 2 H2O (R00274, EC 1.11.1.9). Catalysed by glutathione peroxidase: GPX2 (102752829), GPX7 (102759487), GPX8 (102762058), GPX3 (102766353), GPX1 (102767331).

This pathway is Metabolic pathways - Myotis davidii (David's myotis).
KEGG pathway myd01100
